3-methylbutanol biosynthesis (engineered) in an organism or community that the file does not name
Subsystem of SRR22360833_bin.26 (ParkinsonLab/Chicken_microbiome), a genome-scale metabolic model of an organism or community that the file does not name. It holds 17 reactions and 2 genes.
The model file names no subsystems; reactions are grouped by the subsystem or pathway that their identifiers have in BiGG, VMH, KEGG or MetaCyc, so a group may be only a fragment of its pathway.

- NAD + Ethanol <-> H+ + Acetaldehyde + NADH in the cytosol. Ethanol:NAD+ oxidoreductase (EC 1.1.1.1), encoded by k141_3492_15223_16197.
- NAD + Glycerol <-> H+ + NADH + D-Glyceraldehyde in the cytosol. Glycerol:NAD+ oxidoreductase (EC 1.1.1.21, 1.1.1.139), encoded by k141_3492_15223_16197 or k141_45824_4947_4153.
- NAD + Retinol <-> H+ + NADH + Retinal in the cytosol. Retinol:NAD+ oxidoreductase (EC 1.1.1.1), encoded by k141_3492_15223_16197.
- H+ + NADH + Propanal <-> NAD + Optal in the cytosol. Propane-1,3-diol:NAD+ 1-oxidoreductase (EC 1.1.1.1), encoded by k141_3492_15223_16197.
- NAD + 2-phenylethanol <-> H+ + NADH + alpha-Tolualdehyde in the cytosol. Phenylethylalcohol:NAD+ oxidoreductase (EC 1.1.1.1), encoded by k141_3492_15223_16197.
- NAD + Tyrosol <-> H+ + NADH + 4-Hydroxyphenylacetaldehyde in the cytosol. 4-Hydroxyphenylethanol:NAD+ oxidoreductase (EC 1.1.1.1), encoded by k141_3492_15223_16197.
- NAD + 5beta-Cholestane-3alpha,7alpha,26-triol <-> H+ + NADH + 3alpha,7alpha-Dihydroxy-5beta-cholestan-26-al in the cytosol. rxn03282 (EC 1.1.1.1), encoded by k141_3492_15223_16197.
- NAD + 3,4-Dihydroxyphenylethyleneglycol <-> H+ + NADH + 3,4-Dihydroxymandelaldehyde in the cytosol. 3,4-Dihydroxyphenylethyleneglycol:NAD+ oxidoreductase (EC 1.1.1.1), encoded by k141_3492_15223_16197.
- NAD + Isoamyl alcohol <-> H+ + NADH + 3-Methylbutanal in the cytosol. 3-Methylbutanol:NAD(P) oxidoreductase (EC 1.1.1.1), encoded by k141_3492_15223_16197.
- NAD + 1-Naphthalenemethanol <-> H+ + NADH + 1-Naphthaldehyde in the cytosol. 1-hydroxymethylnaphthalene:NAD+ oxidoreductase (EC 1.1.1.1), encoded by k141_3492_15223_16197.
- NAD + (2-Naphthyl)methanol <-> H+ + NADH + 2-Naphthaldehyde in the cytosol. (2-naphthyl)methanol:NAD+ oxidoreductase (EC 1.1.1.1), encoded by k141_3492_15223_16197.
- H+ + NADH + Chloral hydrate -> H2O + NAD + Trichloroethanol in the cytosol. Trichloroethanol:NAD+ oxidoreductase (EC 1.1.1.1), encoded by k141_3492_15223_16197.
- H+ + NADH + Aldophosphamide <-> NAD + Alcophosphamide in the cytosol. alcophosphamide:NAD+ oxidoreductase (EC 1.1.1.1), encoded by k141_3492_15223_16197.
- NAD + 2-Phenyl-1,3-propanediol monocarbamate <-> H+ + NADH + 3-Carbamoyl-2-phenylpropionaldehyde in the cytosol. 2-phenyl-1,3-propanediol monocarbamate:NAD+ oxidoreductase (EC 1.1.1.1), encoded by k141_3492_15223_16197.
- NAD + 4-Hydroxy-5-phenyltetrahydro-1,3-oxazin-2-one <-> H+ + NADH + 5-Phenyl-1,3-oxazinane-2,4-dione in the cytosol. 4-hydroxy-5-phenyltetrahydro-1,3-oxazin-2-one:NAD+ oxidoreductase (EC 1.1.1.1), encoded by k141_3492_15223_16197.
- NAD + trans-3-Chloro-2-propene-1-ol <-> H+ + NADH + 3-Chloroallyl aldehyde in the cytosol. trans-3-Chloro-2-propene-1-ol:NAD+ oxidoreductase (EC 1.1.1.1), encoded by k141_3492_15223_16197.
- NAD + cis-3-Chloro-2-propene-1-ol <-> H+ + NADH + cis-3-Chloroallyl aldehyde in the cytosol. cis-3-Chloro-2-propene-1-ol:NAD+ oxidoreductase (EC 1.1.1.1), encoded by k141_3492_15223_16197.

Genes: k141_3492_15223_16197, k141_45824_4947_4153